One subsystem of output_pathwaytools_sf301 (PaulineGHG/aucomana), a genome-scale metabolic model of an organism or community that the file does not name: 3 reactions and 2 genes.

1. RXN-14753
   D-galactopyranuronate <-> aldehydo-D-galacturonate  (cytosol)

2. uronate isomerase
   aldehydo-D-galacturonate <-> D-tagaturonate  (cytosol)
   Genes: SF3132

3. putative pectinesterase
   a methyl-esterified homogalacturonan + H2O -> a homogalacturonan + methanol + H+  (cytosol)
   Genes: SF0893

Subsystem: pectin degradation II